# Aminobenzoate degradation - Mycobacterium tuberculosis RGTB327
KEGG pathway mtg00627
Organism: Mycobacterium tuberculosis RGTB327 (Prokaryotes > Bacteria > Actinomycetota > Mycobacterium)
Genes are placed on KEGG's reference pathway by orthology. The organism may not use every step.
Class: Metabolism > Xenobiotics biodegradation and metabolism

Reactions
- Benzoyl phosphate => Benzoate. Benzoyl phosphate + H2O <=> Benzoate + Orthophosphate (R01421, EC 3.6.1.7). Catalysed by acylphosphatase: MRGA327_17950.
- Crotonoyl-CoA => (S)-3-Hydroxybutanoyl-CoA. (S)-3-Hydroxybutanoyl-CoA <=> Crotonoyl-CoA + H2O (R03026, EC 4.2.1.17). Catalysed by enoyl-CoA hydratase: MRGA327_06690, MRGA327_09220, MRGA327_15330, MRGA327_18670.
- Benzamide => Benzoate. Benzamide + H2O <=> Benzoate + Ammonia (R05590, EC 3.5.1.4). Catalysed by amidase: MRGA327_07915, MRGA327_19520, MRGA327_20835.
